Path2Models BMID000000142532: Nitrotoluene degradation
Organism: Desulfobacula toluolica (strain DSM 7467 / Tol2)
5 reactions and 22 genes.
The model assigns no subsystems; reactions are grouped by the KEGG pathway of their KEGG reaction, so a group may be only a fragment of its pathway. Arrows are two-way because the pipeline did not curate directions.

1. R08035 (MNXR17779_i), EC 1.8.99.3
   2,4,6-triaminotoluene <=> 2,4-Diamino-6-hydroxylaminotoluene  (intracellular)
   Genes: TOL2_C05570 or TOL2_C05580

2. R08034 (MNXR17778_i), EC 1.12.7.2, 1.12.99.6, 1.2.7.1, 1.2.7.4, 1.2.99.2, 2.1.1.245
   2,4-Diamino-6-nitrotoluene <=> 2,4-Diamino-6-hydroxylaminotoluene  (intracellular)
   Genes: TOL2_C02300 or TOL2_C02310 or TOL2_C02320 or TOL2_C40850 or TOL2_C40860 or TOL2_C41570 or TOL2_C41580 or TOL2_C41590 or TOL2_C41610 or TOL2_C00990 or TOL2_C11820 or TOL2_C15820 or TOL2_C15830 or TOL2_C16060 or TOL2_C38110 or TOL2_C41670 or TOL2_C41680 or TOL2_C39190 or TOL2_C39200

3. R08042 (MNXR17785_i), EC 1.-.-.-
   H2O + 2-hydroxylamino-4,6-dinitrotoluene + 2 NAD(+) <=> 2 H(+) + 2 NADH(2-) + 2,4,6-trinitrotoluene  (intracellular)
   Genes: TOL2_C41920

4. R08017 (MNXR17762_i), EC 1.-.-.-
   2 H(+) + 2 NADH(2-) + 2,4,6-trinitrotoluene <=> 4-hydroxylamino-2,6-dinitrotoluene + H2O + 2 NAD(+)  (intracellular)
   Genes: TOL2_C41920

5. R08014 (MNXR8970_i), EC 1.-.-.-, 1.7.1.-
   2 H(+) + 2,4,6-trinitrotoluene + 2 NADPH <=> 4-hydroxylamino-2,6-dinitrotoluene + H2O + 2 NADP(+)  (intracellular)
   Genes: TOL2_C41920

Genes: TOL2_C05570, TOL2_C05580, TOL2_C02300, TOL2_C02310, TOL2_C02320, TOL2_C40850, TOL2_C40860, TOL2_C41570, TOL2_C41580, TOL2_C41590, TOL2_C41610, TOL2_C00990, TOL2_C11820, TOL2_C15820, TOL2_C15830, TOL2_C16060, TOL2_C38110, TOL2_C41670, TOL2_C41680, TOL2_C39190, TOL2_C39200, TOL2_C41920